Generated by homology with MetaCyc database (JunGeng/Microbiota-D3): L-glutamate degradation V (via hydroxyglutarate)
Organism: Megasphaera elsdenii
5 reactions and 12 genes.

1. butyryl-CoA dehydrogenase;butanoyl-CoA dehydrogenase (BUTYRYL-COA-DEHYDROGENASE-RXN), EC 1.3.8.1
   butanoyl-CoA + ETF-Oxidized + H+ ⇌ crotonyl-CoA + ETF-Reduced  (system)
   Genes: WP_014015428.1 or WP_014015710.1 or WP_014016137.1 or WP_014017064.1 or WP_022497660.1
   Evidence: PMID 13130521, 13319294, 13130522, 7601336

2. crotonyl-CoA hydratase;(S)-3-hydroxybutanoyl-CoA hydratase;crotonase;(S)-3-hydroxybutanoyl-CoA hydro-lyase (crotonoyl-CoA-forming);3-hydroxybutyryl-CoA dehydratase (RXN-11667), EC 4.2.1.150
   (S)-3-hydroxybutanoyl-CoA ⇌ crotonyl-CoA + H2O  (system)
   Genes: WP_014015429.1 or WP_022497707.1

3. (S)-3-hydroxybutyryl-CoA dehydrogenase;hydroxybutyryl-coA dehydrogenase;(S)-3-hydroxybutanoyl-CoA dehydrogeanse (RXN-11662), EC 1.1.1.35
   NAD+ + (S)-3-hydroxybutanoyl-CoA ⇌ acetoacetyl-CoA + NADH + H+  (system)
   Genes: WP_022497708.1

4. acetyl-CoA C-acetyltransferase;acetoacetyl-CoA thiolase;acetyl-CoA acetyltransferase;acetoacetyl-CoA beta-ketothiolase (ACETYL-COA-ACETYLTRANSFER-RXN), EC 2.3.1.9
   2 acetyl-CoA ⇌ acetoacetyl-CoA + CoA  (system)
   Genes: WP_014015981.1 or WP_014015982.1

5. acetate CoA-transferase (R11-RXN), EC 2.8.3.1, 2.8.3.8
   acetate + butanoyl-CoA ⇌ acetyl-CoA + butanoate  (system)
   Genes: WP_022496912.1 or WP_054336016.1

Genes: WP_014015981.1, WP_014015982.1, WP_014015428.1, WP_014015710.1, WP_014016137.1, WP_014017064.1, WP_022497660.1, WP_014015429.1, WP_022497707.1, WP_022497708.1, WP_022496912.1, WP_054336016.1